EMBL GEMs Cutibacterium avidum 44067: Carbohydrates and related molecules
Organism: Cutibacterium avidum 44067
4 reactions and 1 gene.
The model file names no subsystems; reactions are grouped by the subsystem or pathway that their identifiers have in BiGG, VMH, KEGG or MetaCyc, so a group may be only a fragment of its pathway.

1. Gluconokinase, EC 2.7.1.12
   ATP + D Gluconate => 6-Phospho-D-gluconate + ADP + H+  (cytosol)

2. Alpha N arabinofuranosidase
   3 H2O + Alpha L Arabinan => 3 L-Arabinose  (extracellular space)
   Genes: arfA

3. Methyl cis aconitase
   2-Methylcitrate <=> Methylisocitrate  (cytosol)

4. B phosphoglucomutase, EC 5.4.2.6
   Beta D glucose 6 phosphate <=> Beta D Glucose 1 phosphate  (cytosol)